metacyc:L-glutamate degradation IV in Escherichia coli K-12
Subsystem of Escherichia coli str. K-12 substr. MG1655 merged with RP_model_1_1 (brsynth/rptools), a genome-scale metabolic model of Escherichia coli K-12. It holds 3 reactions and 4 genes.
The model file names no subsystems; reactions are grouped by the subsystem or pathway that their identifiers have in BiGG, VMH, KEGG or MetaCyc, so a group may be only a fragment of its pathway.

- 4-aminobutanoate + 2-oxoglutarate → succinate semialdehyde + L-glutamate in the cytoplasm. R835EDBFE (EC 2.6.1.19), encoded by GABT_ECOLI or PUUE_ECOLI.
- succinate semialdehyde + H2O + NAD(+) → 2 H(+) + NADH + succinate in the cytoplasm. RCD50B273 (EC 1.2.1.16, 1.2.1.24), no gene assigned.
- H(+) + L-glutamate → CO2 + 4-aminobutanoate in the cytoplasm. RAC97DA3F (EC 4.1.1.15), encoded by DCEA_ECOLI or DCEB_ECOLI.

Genes: GABT_ECOLI, PUUE_ECOLI, DCEA_ECOLI, DCEB_ECOLI